One subsystem of Arnold2014_WT_cold_Loopless_Cyclic_Nmin (HAHerrmann/FluxSamplingCol0Fum2), a genome-scale metabolic model of Arabidopsis thaliana: 4 reactions and 11 genes.

1. ATP sulfurylase, EC 2.7.7.4
   Adenosine triphosphate + Sulfate → Adenosine 5-phosphosulfate + Diphosphate, Pyrophosphate  (chloroplast)
   Genes: 4*(APS1 [AT3G22890] or APS2 [AT1G19920] or APS3 [AT4G14680] or APS4 [AT5G43780]) Closed in the default model.

2. APS reductase, EC 1.8.4.9
   Adenosine 5-phosphosulfate + 2 Glutathione → Sulfite + H+, proton + Glutathione disulfide + Adenosine 5-phosphate  (chloroplast)
   Genes: APR1 [AT4G04610] or APR2 [AT1G62180] or APR3 [AT4G21990] Closed in the default model.

3. GSSG reductase, EC 1.8.1.7
   H+, proton + Glutathione disulfide + Nicotinamide adenine dinucleotide phosphate - reduced → Nicotinamide adenine dinucleotide phosphate + 2 Glutathione  (chloroplast)
   Genes: 2*(GR [AT3G54660]) Closed in the default model.

4. SO3 reductase, EC 1.8.7.1
   Sulfite + 7 H+, proton + 3 Reduced ferredoxin → 3 H2O, water + Hydrogen sulfide + 3 Oxidized ferredoxin  (chloroplast)
   Genes: SIR [AT5G04590] Closed in the default model.

Subsystem: sulfur assimilation